Pyruvate metabolism in Lactobacillus reuteri SD2112, ATCC 55730
Subsystem of AGORA 1.03 Lactobacillus reuteri SD2112, ATCC 55730, a genome-scale metabolic model of Lactobacillus reuteri SD2112, ATCC 55730. It holds 11 reactions and 18 genes.

1. acetaldehyde dehydrogenase (acetylating) (ACALD), EC 1.2.1.10
   acetaldehyde + Coenzyme A + Nicotinamide adenine dinucleotide <-> Acetyl-CoA + proton + Nicotinamide adenine dinucleotide - reduced  (cytosol)
   Genes: 491077.3.peg.989

2. Acetyl-CoA:carbon-dioxide ligase (ADP-forming) (ACCOACL)
   Acetyl-CoA + Carboxybiotin-carboxyl-carrier protein -> Holocarboxylase (biotin covalent bound to Lys residue of apoC) + Malonyl-CoA  (cytosol)
   Genes: 491077.3.peg.1905 and 491077.3.peg.1906

3. phosphotransacetylase (PTAr), EC 2.3.1.8
   Acetyl-CoA + hydrogenphosphate <-> Acetyl phosphate + Coenzyme A  (cytosol)
   Genes: 491077.3.peg.1068

4. acetate kinase (ACKr), EC 2.7.2.1, 2.7.2.15
   acetate + ATP <-> Acetyl phosphate + ADP  (cytosol)
   Genes: 491077.3.peg.1667 or 491077.3.peg.72

5. alcohol dehydrogenase (glycerol) (ALCD19), EC 1.1.1.21, 1.1.1.72
   D-Glyceraldehyde + proton + Nicotinamide adenine dinucleotide - reduced <-> Glycerol + Nicotinamide adenine dinucleotide  (cytosol)
   Genes: 491077.3.peg.669 or 491077.3.peg.989

6. D-Lactate dehydrogenase irreversible (D_LACD)
   2 Ferricytochrome c + (R)-lactate -> 2 Ferrocytochrome C + 2 proton + pyruvate  (cytosol)
   Genes: 491077.3.peg.120 or 491077.3.peg.181 or 491077.3.peg.301 or 491077.3.peg.706

7. D-Lactate Dehydrogenase (LDH_D), EC 1.1.1.28
   (R)-lactate + Nicotinamide adenine dinucleotide <-> proton + Nicotinamide adenine dinucleotide - reduced + pyruvate  (cytosol)
   Genes: 491077.3.peg.120 or 491077.3.peg.181 or 491077.3.peg.301 or 491077.3.peg.706

8. D-lactate dehydrogenase (LDH_D2)
   (R)-lactate + Ubiquinone-8 -> pyruvate + Ubiquinol-8  (cytosol)
   Genes: 491077.3.peg.120 or 491077.3.peg.181 or 491077.3.peg.301 or 491077.3.peg.706

9. L-Lactate dehydrogenase, irreversible (L_LACD)
   2 Ferricytochrome c + (S)-lactate -> 2 Ferrocytochrome C + 2 proton + pyruvate  (cytosol)
   Genes: (491077.3.peg.1189 and 491077.3.peg.1820) or 491077.3.peg.1373 or 491077.3.peg.1541 or 491077.3.peg.439 or 491077.3.peg.488 or 491077.3.peg.733

10. L-Lactate dehydrogenase (ubiquinone) (L_LACD2), EC 1.1.2.3
   (S)-lactate + Ubiquinone-8 -> pyruvate + Ubiquinol-8  (cytosol)
   Genes: (491077.3.peg.1189 and 491077.3.peg.1820) or 491077.3.peg.1373 or 491077.3.peg.1541 or 491077.3.peg.439 or 491077.3.peg.488 or 491077.3.peg.733

11. L-Lactate dehydrogenase (menaquinone) (L_LACD3), EC 1.1.2.3
   (S)-lactate + Menaquinone 8 -> Menaquinol 8 + pyruvate  (cytosol)
   Genes: (491077.3.peg.1189 and 491077.3.peg.1820) or 491077.3.peg.1373 or 491077.3.peg.1541 or 491077.3.peg.439 or 491077.3.peg.488 or 491077.3.peg.733

Genes: 491077.3.peg.989, 491077.3.peg.1905, 491077.3.peg.1906, 491077.3.peg.1667, 491077.3.peg.72, 491077.3.peg.669, 491077.3.peg.120, 491077.3.peg.181, 491077.3.peg.301, 491077.3.peg.706, 491077.3.peg.1189, 491077.3.peg.1820, 491077.3.peg.1373, 491077.3.peg.1541, 491077.3.peg.439, 491077.3.peg.488, 491077.3.peg.733, 491077.3.peg.1068